# O-Antigen repeat unit biosynthesis - Staphylococcus aureus subsp. aureus Z172 (MRSA/VISA)
KEGG pathway sauz00542
Organism: Staphylococcus aureus subsp. aureus Z172 (MRSA/VISA) (Prokaryotes > Bacteria > Bacilli > Staphylococcus)
The steps and any description are KEGG's general ones. This genome's genes are matched to them by orthology.
Class: Metabolism > Glycan biosynthesis and metabolism

## Genes
  tarO (SAZ172_0757): Undecaprenyl-phosphate N-acetylglucosaminyl 1-phosphate transferase [K02851; EC 2.7.8.33, 2.7.8.35]
